One subsystem of Vo2023 - M. maripaludis S2 constraint-based metabolic model (zoey-rw/soil_microbe_GEMs), a genome-scale metabolic model of an organism or community that the file does not name: 4 reactions and 5 genes.

1. L-Glutamate:ammonia ligase (ADP-forming), EC 6.3.1.2
   ATP + NH3 + L-Glutamate => H+ + Phosphate + ADP + L-Glutamine  (unknownCompartment1)
   Genes: MMP1206
   KEGG R00253

2. L-Glutamate:NADP+ oxidoreductase (transaminating), EC 1.4.1.13
   NADP + 2 L-Glutamate <=> H+ + NADPH + L-Glutamine + 2-Oxoglutarate  (unknownCompartment1)
   Genes: MMP0082 and MMP0081 and MMP0080
   KEGG R00114

3. L-aspartate:L-glutamine amido-ligase (AMP-forming), EC 6.3.5.4
   H2O + ATP + L-Aspartate + L-Glutamine => PPi + L-Glutamate + AMP + L-Asparagine  (unknownCompartment1)
   Genes: MMP0918
   KEGG R00578

4. L-Glutamine amidohydrolase, EC 3.5.1.2, 3.5.1.38, 6.3.5.4
   H2O + L-Glutamine <=> NH3 + L-Glutamate  (unknownCompartment1)
   Genes: MMP0918
   KEGG R00256

Genes: MMP1206, MMP0082, MMP0081, MMP0080, MMP0918

Subsystem: Glutamine/Glutamate/Aspartate/Asparagine Biosynthesis